Drug metabolism in Enterococcus faecalis DAPTO 512
Subsystem of AGORA2 Enterococcus faecalis DAPTO 512, a genome-scale metabolic model of Enterococcus faecalis DAPTO 512, version 2.01. It holds 6 reactions and 8 genes.

- O2 + R788 (Fostamatinib) → Carbon dioxide + proton + hydrogenphosphate + R406 in the cytosol. Alkaline Phosphatase (Fostamatinib), encoded by 749489.3.31.peg.
- Chloramphenicol + proton + Nicotinamide adenine dinucleotide phosphate - reduced ⇌ Water + Nicotinamide adenine dinucleotide phosphate + Nitrosochloramphenicol in the cytosol. Chloramphenicol Microbiota nitroreduction, encoded by 749489.3.590.peg.
- Clonazepam + 3 proton + 3 Nicotinamide adenine dinucleotide phosphate - reduced ⇌ 7-Aminoclonazepam + 2 Water + 3 Nicotinamide adenine dinucleotide phosphate in the cytosol. Clonazepam Microbiota nitroreduction, encoded by 749489.3.590.peg.
- Gemcitabine + Water + proton → 2,2-Difluorodeoxyuridine + Ammonium in the cytosol. Cytidine Deaminase (Gemcitabine), encoded by 749489.3.2806.peg.
- 5-Fluorocytosine + Water + proton → 5-Fluorouracil + Ammonium in the cytosol. Cytosine Deaminase (5-Fluorocytosine), encoded by 749489.3.2300.peg or 749489.3.2301.peg or 749489.3.2402.peg or 749489.3.604.peg or 749489.3.614.peg.
- 3 proton + 3 Nicotinamide adenine dinucleotide phosphate - reduced + Nitrazepam, Benzalin, Neozepam ⇌ 7-Amino Nitrozepam + 2 Water + 3 Nicotinamide adenine dinucleotide phosphate in the cytosol. Nitrazepam Microbiota nitroreduction, encoded by 749489.3.590.peg.